Pathway: Tryptophan metabolism - Xanthomonas citri pv. citri MN12
KEGG pathway xcm00380
Organism: Xanthomonas citri pv. citri MN12 (Prokaryotes > Bacteria > other Gammaproteobacteria > Xanthomonas)
Derived from the reference map by orthology, which does not show that the pathway is active here.
Class: Metabolism > Amino acid metabolism

[Tryptophan metabolism, tryptophan => kynurenine => 2-aminomuconate (module M00038, partly present)]
(1) L-Tryptophan => L-Formylkynurenine. L-Tryptophan + Oxygen <=> L-Formylkynurenine (R00678, EC 1.13.11.11). Catalysed by tryptophan 2,3-dioxygenase: J164_00568.
(2) L-Formylkynurenine => L-Kynurenine. Reaction R01959. No gene is listed for this step.
(3) L-Kynurenine => 3-Hydroxy-L-kynurenine. L-Kynurenine + Oxygen + NADPH + H+ <=> 3-Hydroxy-L-kynurenine + NADP+ + H2O (R01960, EC 1.14.13.9). Catalysed by kynurenine 3-monooxygenase: J164_01748.
(4) 3-Hydroxy-L-kynurenine => 3-Hydroxyanthranilate. 3-Hydroxy-L-kynurenine + H2O <=> 3-Hydroxyanthranilate + L-Alanine (R02668, EC 3.7.1.3). Catalysed by kynureninase: J164_01749.
(5) 3-Hydroxyanthranilate => 2-Amino-3-carboxymuconate semialdehyde. 3-Hydroxyanthranilate + Oxygen <=> 2-Amino-3-carboxymuconate semialdehyde (R02665, EC 1.13.11.6). Catalysed by 3-hydroxyanthranilate 3,4-dioxygenase: J164_01751.
(6) 2-Amino-3-carboxymuconate semialdehyde => 2-Aminomuconate semialdehyde. Reaction R04323. No gene is listed for this step.
(7) 2-Aminomuconate semialdehyde => 2-Aminomuconate. Reaction R03889. No gene is listed for this step.

[Further reactions]
3-Hydroxyanthranilate => Cinnavalininate. 2 3-Hydroxyanthranilate + 4 Oxygen <=> Cinnavalininate + 2 Superoxide + 2 Hydrogen peroxide + 2 H+ (R02670, EC 1.11.1.21, 1.11.1.6). Catalysed by catalase: J164_01346, J164_04118, J164_04158; catalase-peroxidase: J164_01439.
Indole-3-acetaldehyde => Indole-3-acetate. Indole-3-acetaldehyde + NAD+ + H2O <=> Indole-3-acetate + NADH + H+ (R02678, EC 1.2.1.3). Catalysed by aldehyde dehydrogenase (NAD+): J164_01005, J164_04370.
(Indol-3-yl)acetamide => Indole-3-acetate. (Indol-3-yl)acetamide + H2O <=> Indole-3-acetate + Ammonia (R03096, EC 3.5.1.4). Catalysed by amidase: J164_01125.
L-Formylkynurenine => Formylanthranilate. L-Formylkynurenine + H2O <=> Formylanthranilate + L-Alanine (R03936, EC 3.7.1.3). Catalysed by kynureninase: J164_01749.
L-Kynurenine => Anthranilate. L-Kynurenine + H2O <=> Anthranilate + L-Alanine (R00987, EC 3.7.1.3). Catalysed by kynureninase: J164_01749.
3-Hydroxykynurenamine => 4,8-Dihydroxyquinoline. 3-Hydroxykynurenamine + Oxygen <=> 4,8-Dihydroxyquinoline + Ammonia + Hydrogen peroxide (R04907, EC 1.4.3.4). Catalysed by monoamine oxidase: J164_03586.
2-Oxoadipate => Glutaryl-CoA. 2-Oxoadipate + CoA + NAD+ <=> Glutaryl-CoA + CO2 + NADH + H+ (R01933, EC 1.2.1.-). Catalysed by dihydrolipoyl dehydrogenase: J164_01681, J164_03817; 2-oxoglutarate dehydrogenase E2 component (dihydrolipoamide succinyltransferase): J164_01682.
Glutaryl-CoA => Crotonoyl-CoA. Glutaryl-CoA + Electron-transferring flavoprotein <=> Crotonoyl-CoA + Reduced electron-transferring flavoprotein + CO2 (R02488, EC 1.3.8.6). Catalysed by glutaryl-CoA dehydrogenase: J164_01615.
Crotonoyl-CoA => (S)-3-Hydroxybutanoyl-CoA. (S)-3-Hydroxybutanoyl-CoA <=> Crotonoyl-CoA + H2O (R03026, EC 4.2.1.17). Catalysed by 3-hydroxyacyl-CoA dehydrogenase / enoyl-CoA hydratase / 3-hydroxybutyryl-CoA epimerase: J164_01458.
(S)-3-Hydroxybutanoyl-CoA => Acetoacetyl-CoA. (S)-3-Hydroxybutanoyl-CoA + NAD+ <=> Acetoacetyl-CoA + NADH + H+ (R01975, EC 1.1.1.35). Catalysed by 3-hydroxyacyl-CoA dehydrogenase / enoyl-CoA hydratase / 3-hydroxybutyryl-CoA epimerase: J164_01458.
Acetoacetyl-CoA => Acetyl-CoA. 2 Acetyl-CoA <=> CoA + Acetoacetyl-CoA (R00238, EC 2.3.1.9). Catalysed by acetyl-CoA C-acetyltransferase: J164_00327, J164_01489.
5-Hydroxykynurenamine => 4,6-Dihydroxyquinoline. 5-Hydroxykynurenamine + H2O + Oxygen <=> 4,6-Dihydroxyquinoline + Ammonia + Hydrogen peroxide + H2O (R04908, EC 1.4.3.4). Catalysed by monoamine oxidase: J164_03586.
Serotonin => 5-Hydroxyindoleacetaldehyde. Serotonin + H2O + Oxygen <=> 5-Hydroxyindoleacetaldehyde + Ammonia + Hydrogen peroxide (R02908, EC 1.4.3.4). Catalysed by monoamine oxidase: J164_03586.
5-Hydroxyindoleacetaldehyde => 5-Hydroxyindoleacetate. 5-Hydroxyindoleacetaldehyde + NAD+ + H2O <=> 5-Hydroxyindoleacetate + H+ + NADH (R04903, EC 1.2.1.3). Catalysed by aldehyde dehydrogenase (NAD+): J164_01005, J164_04370.
Tryptamine => Indole-3-acetaldehyde. Tryptamine + H2O + Oxygen <=> Indole-3-acetaldehyde + Ammonia + Hydrogen peroxide (R02173, EC 1.4.3.4). Catalysed by monoamine oxidase: J164_03586.
